One subsystem of 376_genome (pavan-kumar-s/community_modelling), a genome-scale metabolic model of an organism or community that the file does not name: 4 reactions and 1 gene.

- S-Adenosyl-L-methionine + 2-Hexaprenyl-6-methoxy-1,4-benzoquinone → H+ + S-Adenosyl-homocysteine + 2-Hexaprenyl-3-methyl-6-methoxy-1,4-benzoquinone in the cytosol. rxn03391 (EC 2.1.1.201), encoded by NODE_2_889985_890719. KEGG R04983; MetaNetX MNXR109269.
- S-Adenosyl-L-methionine + 2-Octaprenyl-6-methoxy-1,4-benzoquinone → H+ + S-Adenosyl-homocysteine + 2-Octaprenyl-3-methyl-6-methoxy-1,4-benzoquinone in the cytosol. rxn03397_c0 (EC 2.1.1.201), encoded by NODE_2_889985_890719. KEGG R04990; MetaNetX MNXR105158.
- S-Adenosyl-L-methionine + 2-Octaprenyl-6-methoxy-1,4-benzoquinol → H+ + S-Adenosyl-homocysteine + 2-Octaprenyl3-methyl-6-methoxy- 1,4-benzoquinol in the cytosol. 2-Octaprenyl-6-methoxy-benzoquinol methylase (EC 2.1.1.201), encoded by NODE_2_889985_890719.
- S-Adenosyl-L-methionine + 2-Polyprenyl-6-methoxy-1,4-benzoquinone → H+ + S-Adenosyl-homocysteine + 2-Polyprenyl-3-methyl-6-methoxy-1,4-benzoquinone in the cytosol. R08774 (EC 2.1.1.201), encoded by NODE_2_889985_890719.

Subsystem: ubiquinol-6 biosynthesis from 4-hydroxybenzoate (eukaryotic)